One subsystem of KBase model GCF_000009125.1, a genome-scale metabolic model of Ralstonia pseudosolanacearum GMI1000: 3 reactions and 2 genes.
The model file names no subsystems; reactions are grouped by the subsystem or pathway that their identifiers have in BiGG, VMH, KEGG or MetaCyc, so a group may be only a fragment of its pathway.

1. D-Gluconate:NADP+ 5-oxidoreductase, EC 1.1.1.69
   NADP + GLCN <-> NADPH + H+ + 5-Dehydrogluconate  (cytosol)
   Genes: RS_RS21655

2. L-Idonate:NADP oxidoreductase, EC 1.1.1.128, 1.1.1.264
   NADP + L-Idonate <-> NADPH + H+ + 5-Dehydrogluconate  (cytosol)
   Genes: RS_RS21660

3. L-Idonate:NAD oxidoreductase, EC 1.1.1.264, 1.1.1.366
   NAD + L-Idonate <-> NADH + H+ + 5-Dehydrogluconate  (cytosol)
   Genes: RS_RS21660

Genes: RS_RS21655, RS_RS21660

Subsystem: L-idonate degradation